methylaspartate cycle in an organism or community that the file does not name
Subsystem of PJ (cumbof/muODE), a genome-scale metabolic model of an organism or community that the file does not name. It holds 32 reactions and 12 genes.

- H2O + NAD + L-Glutamate ⇌ H+ + NADH + 2-Oxoglutarate + NH3 in the cytosol. L-Glutamate:NAD+ oxidoreductase (deaminating) (EC 1.4.1.3), encoded by CP102285_1_2219 or CP102285_1_2226.
- NAD + L-Malate ⇌ H+ + NADH + Oxaloacetate in the cytosol. (S)-malate:NAD+ oxidoreductase (EC 1.1.1.37), encoded by CP102285_1_2135.
- H2O + Acetyl-CoA + Oxaloacetate → H+ + CoA + Citrate in the cytosol. acetyl-CoA:oxaloacetate C-acetyltransferase (thioester-hydrolysing) (EC 2.3.3.3, 2.3.3.16, 2.3.3.1), no gene assigned.
- Citrate ⇌ Isocitrate in the cytosol. citrate hydroxymutase (EC 4.2.1.3), encoded by CP102285_1_1483.
- NADP + Isocitrate → CO2 + NADPH + 2-Oxoglutarate in the cytosol. Isocitrate:NADP+ oxidoreductase (decarboxylating) (EC 1.1.1.42), encoded by CP102285_1_1482.
- NADP + Isocitrate ⇌ H+ + NADPH + Oxalosuccinate in the cytosol. Isocitrate:NADP+ oxidoreductase (decarboxylating) (EC 1.1.1.42), encoded by CP102285_1_1482.
- H+ + Oxalosuccinate → CO2 + 2-Oxoglutarate in the cytosol. oxalosuccinate carboxy-lyase (2-oxoglutarate-forming) (EC 1.1.1.42), encoded by CP102285_1_1482.
- NADP + D-threo-Isocitric acid ⇌ H+ + NADPH + Oxalosuccinate in the cytosol. Isocitrate:NADP+ oxidoreductase (EC 1.1.1.42), encoded by CP102285_1_1482.
- NADP + D-erythro-Isocitric acid ⇌ H+ + NADPH + Oxalosuccinate in the cytosol. Isocitrate:NADP+ oxidoreductase (EC 1.1.1.42), encoded by CP102285_1_1482.
- Isocitrate ⇌ H2O + cis-Aconitate in the cytosol. isocitrate hydro-lyase (cis-aconitate-forming) (EC 4.2.1.3), encoded by CP102285_1_1483.
- Citrate ⇌ H2O + cis-Aconitate in the cytosol. citrate hydro-lyase (cis-aconitate-forming) (EC 4.2.1.3), encoded by CP102285_1_1483.
- D-threo-Isocitric acid ⇌ H2O + cis-Aconitate in the cytosol. isocitrate hydro-lyase (cis-aconitate-forming) (EC 4.2.1.3), encoded by CP102285_1_1483.
- D-erythro-Isocitric acid ⇌ H2O + cis-Aconitate in the cytosol. isocitrate hydro-lyase (cis-aconitate-forming) (EC 4.2.1.3), encoded by CP102285_1_1483.
- Citrate ⇌ D-threo-Isocitric acid in the cytosol. citrate hydroxymutase (EC 4.2.1.3), encoded by CP102285_1_1483.
- NADP + D-threo-Isocitric acid → CO2 + NADPH + 2-Oxoglutarate in the cytosol. Isocitrate:NADP+ oxidoreductase (decarboxylating) (EC 1.1.1.42), encoded by CP102285_1_1482.
- Citrate ⇌ D-erythro-Isocitric acid in the cytosol. citrate hydroxymutase (EC 4.2.1.3), encoded by CP102285_1_1483.
- NADP + D-erythro-Isocitric acid → CO2 + NADPH + 2-Oxoglutarate in the cytosol. Isocitrate:NADP+ oxidoreductase (decarboxylating) (EC 1.1.1.42), encoded by CP102285_1_1482.
- L-methylmalonyl-CoA ⇌ Succinyl-CoA in the cytosol. (R)-Methylmalonyl-CoA CoA-carbonylmutase (EC 5.4.99.2), encoded by CP102285_1_2412 and CP102285_1_2413.
- ATP + CoA + Succinate ⇌ Phosphate + ADP + Succinyl-CoA in the cytosol. Succinate:CoA ligase (ADP-forming) (EC 6.2.1.5), no gene assigned.
- L-Malate ⇌ H2O + Fumarate in the cytosol. (S)-malate hydro-lyase (fumarate-forming) (EC 4.2.1.2), encoded by CP102285_1_3409.
- Fumarate + Menaquinol 8 → Succinate + Menaquinone 8 in the cytosol. fumarate reductase (EC 1.3.5.1), encoded by CP102285_1_3181.
- Succinate + Ubiquinone-8 → Fumarate + Ubiquinol-8 in the cytosol. fumarate reductase complex (i.e. FRD, involved in anaerobic respiration, repressed in aerobic respiration) (EC 1.3.5.1), encoded by CP102285_1_3181.
- Fumarate + 2-Demethylmenaquinol 8 → Succinate + 2-Demethylmenaquinone 8 in the cytosol. fumarate reductase (EC 1.3.5.1), encoded by CP102285_1_3181.
- Succinate + Ubiquinone-6 → Fumarate + Ubiquinol-6 in the cytosol. Succinic dehydrogenase (EC 1.3.5.1), encoded by CP102285_1_3181.
- Fumarate + Menaquinol6 → Succinate + Menaquinone6 in the cytosol. fumarate reductase (EC 1.3.5.1), encoded by CP102285_1_3181.
- Fumarate [cytosol] + mql7 [extracellular space] ⇌ Succinate [cytosol] + Menaquinone 7 [extracellular space]. succinate dehydrogenase (menaquinol 7:0 proton) (EC 1.3.5.1), encoded by CP102285_1_3181.
- Fumarate [cytosol] + methymenaquinol 7 [extracellular space] → Succinate [cytosol] + methylmenaquinone 7 [extracellular space]. succinate dehydrogenase (methylmenaquinol 7: 0proton) (EC 1.3.5.1), encoded by CP102285_1_3181.
- ATP + H2CO3 + Propionyl-CoA → Phosphate + H+ + ADP + D-methylmalonyl-CoA in the cytosol. Propanoyl-CoA:carbon-dioxide ligase (ADP-forming) (EC 6.4.1.3), encoded by CP102285_1_1876 or CP102285_1_3510 or CP102285_1_641.
- L-methylmalonyl-CoA ⇌ D-methylmalonyl-CoA in the cytosol. Methylmalonyl-CoA epimerase (EC 5.1.99.1), no gene assigned.
- H+ + ATP + CoA + Itaconate ⇌ Phosphate + ADP + Itaconyl-CoA in the cytosol. Itaconate:CoA ligase (ADP-forming) (EC 6.2.1.5), no gene assigned.
- NAD + 3-(3,5-Diiodo-4-hydroxyphenyl)lactate ⇌ H+ + NADH + 3,5-Diiodo-4-hydroxyphenylpyruvate in the cytosol. 3-(3,5-Diiodo-4-hydroxyphenyl)lactate:NAD+ oxidoreductase (EC 1.1.1.37), encoded by CP102285_1_2135.
- 4 H+ + ATP + H2CO3 + Butyryl-CoA → Phosphate + ADP + Ethylmalonyl-CoA in the cytosol. butanoyl-CoA:carbon-dioxide ligase (ADP-forming) (EC 6.4.1.3), encoded by CP102285_1_1876 or CP102285_1_3510 or CP102285_1_641.